EMBL GEMs Grimontia hollisae ATCC 33564: Valine, leucine, and isoleucine metabolism
Organism: Grimontia hollisae ATCC 33564
16 reactions and 15 genes.
The model file names no subsystems; reactions are grouped by the subsystem or pathway that their identifiers have in BiGG, VMH, KEGG or MetaCyc, so a group may be only a fragment of its pathway.

1. Dihydroxy-acid dehydratase (2,3-dihydroxy-3-methylbutanoate) (DHAD1), EC 4.2.1.9
   (R)-2,3-Dihydroxy-3-methylbutanoate -> 3-Methyl-2-oxobutanoate + H2O  (cytosol)
   Genes: AL542_RS01565 [WP_005502665_1] or ilvD [WP_040527894_1]

2. 2-isopropylmalate synthase (IPPS), EC 2.3.3.13
   3-Methyl-2-oxobutanoate + Acetyl-CoA + H2O -> 3-Carboxy-3-hydroxy-4-methylpentanoate + CoA + H+  (cytosol)
   Genes: leuA [WP_005504048_1]

3. 2-isopropylmalate hydratase (IPPMIb), EC 4.2.1.33
   2-Isopropylmaleate + H2O <-> 3-Carboxy-3-hydroxy-4-methylpentanoate  (cytosol)
   Genes: leuC [WP_005504051_1] and leuD [WP_005504052_1]

4. Valine transaminase (VALTA), EC 2.6.1.6
   2-Oxoglutarate + L-Valine <-> 3-Methyl-2-oxobutanoate + L-Glutamate  (cytosol)
   Genes: AL542_RS09885 [WP_005500739_1]

5. Valine-pyruvate aminotransferase (VPAMTr), EC 2.6.1.66
   3-Methyl-2-oxobutanoate + L-Alanine -> Pyruvate + L-Valine  (cytosol)
   Genes: AL542_RS09655 [WP_005500799_1]

6. 2-aceto-2-hydroxybutanoate synthase (ACHBS), EC 2.2.1.6
   2-Oxobutanoate + H+ + Pyruvate -> (S)-2-Aceto-2-hydroxybutanoate + CO2  (cytosol)
   Genes: (ilvG [WP_005500737_1] and ilvM [WP_005500738_1]) or (ilvN [WP_005504039_1] and AL542_RS11895 [WP_040528637_1])

7. Ketol-acid reductoisomerase (2-Acetolactate) (KARA2), EC 1.1.1.86
   (S)-2-Aceto-2-hydroxybutanoate + H+ + NADPH <-> (R)-2,3-Dihydroxy-3-methylpentanoate + NADP+  (cytosol)
   Genes: ilvC [WP_005501791_1]

8. Dihydroxy-acid dehydratase (2,3-dihydroxy-3-methylpentanoate) (DHAD2), EC 4.2.1.9
   (R)-2,3-Dihydroxy-3-methylpentanoate -> (S)-3-Methyl-2-oxopentanoate + H2O  (cytosol)
   Genes: AL542_RS01565 [WP_005502665_1] or ilvD [WP_040527894_1]

9. Isoleucine transaminase (ILETA), EC 2.6.1.42
   2-Oxoglutarate + L-Isoleucine <-> (S)-3-Methyl-2-oxopentanoate + L-Glutamate  (cytosol)
   Genes: AL542_RS09885 [WP_005500739_1]

10. Leucine transaminase (irreversible) (LEUTAi), EC 2.6.1.67
   4-Methyl-2-oxopentanoate + L-Glutamate -> 2-Oxoglutarate + L-Leucine  (cytosol)
   Genes: AL542_RS09885 [WP_005500739_1]

11. Acetolactate synthase (ACLS), EC 2.2.1.6
   H+ + 2 Pyruvate -> (S)-2-Acetolactate + CO2  (cytosol)
   Genes: (ilvG [WP_005500737_1] and ilvM [WP_005500738_1]) or (ilvN [WP_005504039_1] and AL542_RS11895 [WP_040528637_1])

12. Ketol-acid reductoisomerase (2,3-dihydroxy-3-methylbutanoate) (KARA1), EC 1.1.1.86
   (R)-2,3-Dihydroxy-3-methylbutanoate + NADP+ <-> (S)-2-Acetolactate + H+ + NADPH  (cytosol)
   Genes: ilvC [WP_005501791_1]

13. 3-isopropylmalate dehydrogenase (IPMD), EC 1.1.1.85
   3-Carboxy-2-hydroxy-4-methylpentanoate + NAD+ -> 3-Carboxy-4-methyl-2-oxopentanoate + H+ + NADH  (cytosol)
   Genes: leuB [WP_005504049_1]

14. 2-Oxo-4-methyl-3-carboxypentanoate decarboxylation (OMCDC), EC 1.1.1.85
   3-Carboxy-4-methyl-2-oxopentanoate + H+ -> 4-Methyl-2-oxopentanoate + CO2  (cytosol)
   Genes: leuB [WP_005504049_1] (can also be spontaneous)

15. 3-isopropylmalate dehydratase (IPPMIa), EC 4.2.1.33
   3-Carboxy-2-hydroxy-4-methylpentanoate <-> 2-Isopropylmaleate + H2O  (cytosol)
   Genes: leuC [WP_005504051_1] and leuD [WP_005504052_1]

16. L-threonine deaminase (THRD_L), EC 4.3.1.19
   L-Threonine -> 2-Oxobutanoate + Ammonium  (cytosol)
   Genes: ilvA [WP_005500741_1] or AL542_RS16050 [WP_005502888_1]